A KEGG organism pathway
Organism: Helicobacter gastrocanis (Prokaryotes > Bacteria > Campylobacterota > Helicobacter)
The steps and any description are KEGG's general ones. This genome's genes are matched to them by orthology.
Only part of this genome's gene assignments is listed here. (part 2 of 2)

## Further reactions
* Phenylpyruvate <=> L-Phenylalanine. L-Phenylalanine + 2-Oxoglutarate <=> Phenylpyruvate + L-Glutamate (R00694, EC 2.6.1.1). Catalysed by aspartate aminotransferase: aspB (NHP190003_15140).
* trans,trans-Farnesyl diphosphate <=> di-trans,poly-cis-Undecaprenyl diphosphate. trans,trans-Farnesyl diphosphate + 8 Isopentenyl diphosphate <=> di-trans,poly-cis-Undecaprenyl diphosphate + 8 Diphosphate (R06447, EC 2.5.1.31). Catalysed by undecaprenyl diphosphate synthase: uppS (NHP190003_05470).
* trans,trans-Farnesyl diphosphate <=> all-trans-Octaprenyl diphosphate. trans,trans-Farnesyl diphosphate + 5 Isopentenyl diphosphate <=> all-trans-Octaprenyl diphosphate + 5 Diphosphate (R09248, EC 2.5.1.90). Catalysed by octaprenyl-diphosphate synthase: ispB (NHP190003_10220).
* Acyl-carrier protein + Malonyl-CoA <=> Malonyl-[acyl-carrier protein]. Malonyl-CoA + Acyl-carrier protein <=> CoA + Malonyl-[acyl-carrier protein] (R01626, EC 2.3.1.39). Catalysed by [acyl-carrier-protein] S-malonyltransferase: fabD (NHP190003_07560).
* Acetyl-CoA <=> Malonyl-CoA. ATP + Acetyl-CoA + HCO3- <=> ADP + Orthophosphate + Malonyl-CoA (R00742, EC 6.4.1.2). Catalysed by acetyl-CoA carboxylase, biotin carboxylase subunit: accC_1 (NHP190003_04870), accC_2 (NHP190003_15150); acetyl-CoA carboxylase carboxyl transferase subunit beta: accD (NHP190003_11820); acetyl-CoA carboxylase biotin carboxyl carrier protein: accB (NHP190003_15160).
* Acetaldehyde <=> Acetate. Acetaldehyde + NADP+ + H2O <=> Acetate + NADPH + H+ (R00711, EC 1.2.1.-). Catalysed by aldehyde dehydrogenase: aldA (NHP190003_15470).
* Malonyl-CoA <=> Dodecanoyl-[acyl-carrier protein]. Malonyl-CoA + Acetyl-CoA <=> Dodecanoyl-[acyl-carrier protein] (R11671). Catalysed by 3-oxoacyl-[acyl-carrier protein] reductase: fabG (NHP190003_08130); [acyl-carrier-protein] S-malonyltransferase: fabD.
* L-Aspartate <=> Oxaloacetate. L-Aspartate + 2-Oxoglutarate <=> Oxaloacetate + L-Glutamate (R00355, EC 2.6.1.1). Catalysed by aspartate aminotransferase: aspB.
* Pyruvate <=> Acetyl-CoA. 2 Reduced ferredoxin + Acetyl-CoA + CO2 + 2 H+ <=> 2 Oxidized ferredoxin + Pyruvate + CoA (R01196, EC 1.2.7.1, 1.2.7.11). Catalysed by pyruvate ferredoxin oxidoreductase delta subunit: porD (NHP190003_04000); 2-oxoglutarate/2-oxoacid ferredoxin oxidoreductase subunit alpha: oorA (NHP190003_08490); 2-oxoglutarate/2-oxoacid ferredoxin oxidoreductase subunit beta: oorB (NHP190003_08480).
* 4-Coumarate <=> 4-Hydroxystyrene. 4-Coumarate <=> 4-Hydroxystyrene + CO2 (R02952, EC 4.1.1.102). Catalysed by flavin prenyltransferase: paaD.
* L-Tyrosine <=> 3-(4-Hydroxyphenyl)pyruvate. L-Tyrosine + 2-Oxoglutarate <=> 3-(4-Hydroxyphenyl)pyruvate + L-Glutamate (R00734, EC 2.6.1.1). Catalysed by aspartate aminotransferase: aspB.
* Dimethylallyl diphosphate <=> tRNA containing 6-isopentenyladenosine. Dimethylallyl diphosphate + tRNA adenine <=> Diphosphate + tRNA containing 6-isopentenyladenosine (R01122, EC 2.5.1.75). Catalysed by tRNA dimethylallyltransferase: miaA (NHP190003_10830).
* Dimethylallyl diphosphate <=> 1-Hydroxy-2-methyl-2-butenyl 4-diphosphate. Dimethylallyl diphosphate + 2 Oxidized ferredoxin + H2O <=> 1-Hydroxy-2-methyl-2-butenyl 4-diphosphate + 2 Reduced ferredoxin + 2 H+ (R08210, EC 1.17.7.4). Catalysed by 4-hydroxy-3-methylbut-2-en-1-yl diphosphate reductase: ispH.
* Chorismate <=> 3-[(1-Carboxyvinyl)oxy]benzoate. Chorismate <=> 3-[(1-Carboxyvinyl)oxy]benzoate + H2O (R10666, EC 4.2.1.151). Catalysed by chorismate dehydratase: mqnA (NHP190003_04680).
* 3-[(1-Carboxyvinyl)oxy]benzoate <=> 6-Amino-6-deoxyfutalosine. S-Adenosyl-L-methionine + 3-[(1-Carboxyvinyl)oxy]benzoate + H2O <=> 6-Amino-6-deoxyfutalosine + L-Methionine + HCO3- (R10667, EC 2.5.1.120). Catalysed by aminodeoxyfutalosine synthase: mqnE (NHP190003_08690).
* 6-Amino-6-deoxyfutalosine <=> Dehypoxanthine futalosine. 6-Amino-6-deoxyfutalosine + H2O <=> Dehypoxanthine futalosine + Adenine (R10668, EC 3.2.2.30). Catalysed by adenosylhomocysteine/aminodeoxyfutalosine nucleosidase: mtnN (NHP190003_00810).
* 6-Amino-6-deoxyfutalosine <=> Futalosine. 6-Amino-6-deoxyfutalosine + H2O <=> Futalosine + Ammonia (R10695, EC 3.5.4.40). Catalysed by aminodeoxyfutalosine deaminase: add (NHP190003_06570).
* 2-Oxoglutarate <=> Succinyl-CoA. 2 Reduced ferredoxin + Succinyl-CoA + CO2 + 2 H+ <=> 2 Oxidized ferredoxin + 2-Oxoglutarate + CoA (R01197, EC 1.2.7.11, 1.2.7.3). Catalysed by 2-oxoglutarate/2-oxoacid ferredoxin oxidoreductase subunit alpha: oorA; 2-oxoglutarate/2-oxoacid ferredoxin oxidoreductase subunit beta: oorB; 2-oxoglutarate ferredoxin oxidoreductase subunit delta: oorD (NHP190003_08500); 2-oxoglutarate ferredoxin oxidoreductase subunit gamma: oorC (NHP190003_08470).
* Uroporphyrinogen I <=> Coproporphyrinogen I. Uroporphyrinogen I <=> Coproporphyrinogen I + 4 CO2 (R04972, EC 4.1.1.37). Catalysed by uroporphyrinogen decarboxylase: hemE.
* Heme <=> Biliverdin-IX-delta. Heme + 3 Reduced acceptor + 3 Oxygen <=> Biliverdin-IX-delta + CO + Fe2+ + 3 Acceptor + 3 H2O (R11816, EC 1.14.99.58). Catalysed by heme oxygenase (biliverdin-IX-beta and delta-forming): hugZ (NHP190003_11330).
* 3-Phospho-D-glycerate <=> 3-Phospho-D-glyceroyl phosphate. ATP + 3-Phospho-D-glycerate <=> ADP + 3-Phospho-D-glyceroyl phosphate (R01512, EC 2.7.2.3). Catalysed by phosphoglycerate kinase: pgk (NHP190003_09300).
* 3-Phospho-D-glycerate <=> 3-Phosphonooxypyruvate. 3-Phospho-D-glycerate + NAD+ <=> 3-Phosphonooxypyruvate + NADH + H+ (R01513, EC 1.1.1.95). Catalysed by D-3-phosphoglycerate dehydrogenase / 2-oxoglutarate reductase: serA (NHP190003_08920).
* L-Serine <=> Pyruvate. L-Serine <=> Pyruvate + Ammonia (R00220, EC 4.3.1.17). Catalysed by L-serine dehydratase: sdaA (NHP190003_06780).
* L-Serine <=> O-Phospho-L-serine. O-Phospho-L-serine + H2O <=> L-Serine + Orthophosphate (R00582, EC 3.1.3.3). Catalysed by phosphoserine phosphatase: serB (NHP190003_04120).
* L-Cystathionine <=> L-Homocysteine. L-Cystathionine + H2O <=> L-Homocysteine + Ammonia + Pyruvate (R01286, EC 4.4.1.13). Catalysed by cysteine-S-conjugate beta-lyase: metB (NHP190003_11730).
* 2-Oxo-5-methylthiopentanoic acid <=> Homomethionine. 2-Oxo-5-methylthiopentanoic acid + L-Amino acid <=> Homomethionine + 2-Oxo acid (R08622, EC 2.6.1.-). Catalysed by branched-chain amino acid aminotransferase: ilvE.
* 2-Phospho-D-glycerate <=> Phosphoenolpyruvate. 2-Phospho-D-glycerate <=> Phosphoenolpyruvate + H2O (R00658, EC 4.2.1.11). Catalysed by enolase 1/2/3: eno (NHP190003_05070).
* 2-Phospho-D-glycerate <=> 3-Phospho-D-glycerate (R01518, EC 5.4.2.12). Catalysed by 2,3-bisphosphoglycerate-independent phosphoglycerate mutase: pgm (NHP190003_11000).
* Ammonia <=> L-Glutamine. L-Glutamine + H2O <=> L-Glutamate + Ammonia (R00256, EC 6.3.5.5). Catalysed by carbamoyl-phosphate synthase large subunit: carB; carbamoyl-phosphate synthase small subunit: pyrAa.
* L-Proline <=> (S)-1-Pyrroline-5-carboxylate. L-Proline + NAD+ <=> (S)-1-Pyrroline-5-carboxylate + NADH + H+ (R01248, EC 1.5.1.2). Catalysed by pyrroline-5-carboxylate reductase: proC (NHP190003_03530).
* L-Proline <=> (S)-1-Pyrroline-5-carboxylate. L-Proline + NADP+ <=> (S)-1-Pyrroline-5-carboxylate + NADPH + H+ (R01251, EC 1.5.1.2). Catalysed by pyrroline-5-carboxylate reductase: proC.
* L-Proline <=> (S)-1-Pyrroline-5-carboxylate. L-Proline + Quinone <=> (S)-1-Pyrroline-5-carboxylate + Hydroquinone (R01253, EC 1.5.5.2). Catalysed by RHH-type transcriptional regulator, proline utilization regulon repressor / proline dehydrogenase / delta 1-pyrroline-5-carboxylate dehydrogenase: putA (NHP190003_09690).
* CDP-diacylglycerol <=> Phosphatidylserine. CDP-diacylglycerol + L-Serine <=> CMP + Phosphatidylserine (R01800, EC 2.7.8.8). Catalysed by CDP-diacylglycerol---serine O-phosphatidyltransferase: pssA (NHP190003_07290).
* Phosphatidylserine <=> Phosphatidylethanolamine. Phosphatidylserine <=> Phosphatidylethanolamine + CO2 (R02055, EC 4.1.1.65). Catalysed by phosphatidylserine decarboxylase: psd (NHP190003_02750).
* Phosphatidate <=> CDP-diacylglycerol. CTP + Phosphatidate <=> Diphosphate + CDP-diacylglycerol (R01799, EC 2.7.7.41). Catalysed by phosphatidate cytidylyltransferase: cdsA (NHP190003_02150).
* 1,2-Diacyl-sn-glycerol <=> Phosphatidate. ATP + 1,2-Diacyl-sn-glycerol <=> ADP + Phosphatidate (R02240, EC 2.7.1.107). Catalysed by diacylglycerol kinase (ATP): dgkA (NHP190003_14060).
* ADP <=> ATP. ATP + NDP <=> ADP + Nucleoside triphosphate (R00331, EC 2.7.4.6). Catalysed by nucleoside-diphosphate kinase: ndk (NHP190003_15040).
* S-Adenosylmethioninamine + Putrescine <=> Spermidine. S-Adenosylmethioninamine + Putrescine <=> 5'-Methylthioadenosine + Spermidine (R01920, EC 2.5.1.16). Catalysed by spermidine synthase: speE (NHP190003_08350).
* sn-Glycerol 3-phosphate <=> Glycerone phosphate. sn-Glycerol 3-phosphate + NAD+ <=> Glycerone phosphate + NADH + H+ (R00842, EC 1.1.1.94). Catalysed by glycerol-3-phosphate dehydrogenase (NAD(P)+): gpsA (NHP190003_10930).
* sn-Glycerol 3-phosphate <=> Glycerone phosphate. sn-Glycerol 3-phosphate + NADP+ <=> Glycerone phosphate + NADPH + H+ (R00844, EC 1.1.1.94). Catalysed by glycerol-3-phosphate dehydrogenase (NAD(P)+): gpsA.
* sn-Glycerol 3-phosphate <=> 1-Acyl-sn-glycerol 3-phosphate. Acyl phosphate + sn-Glycerol 3-phosphate <=> 1-Acyl-sn-glycerol 3-phosphate + Orthophosphate (R12241, EC 2.3.1.275). Catalysed by acyl phosphate:glycerol-3-phosphate acyltransferase: plsY (NHP190003_06990).
* D-Ribulose 5-phosphate <=> D-Xylulose 5-phosphate (R01529, EC 5.1.3.1). Catalysed by ribulose-phosphate 3-epimerase: rpe (NHP190003_09380).
* 2-Polyprenyl-6-methoxy-1,4-benzoquinone <=> 2-Polyprenyl-3-methyl-6-methoxy-1,4-benzoquinone. 2-Polyprenyl-6-methoxy-1,4-benzoquinone + S-Adenosyl-L-methionine <=> 2-Polyprenyl-3-methyl-6-methoxy-1,4-benzoquinone + S-Adenosyl-L-homocysteine (R08774). Catalysed by demethylmenaquinone methyltransferase / 2-methoxy-6-polyprenyl-1,4-benzoquinol methylase: ubiE.
* D-Fructose 1,6-bisphosphate <=> Glycerone phosphate + D-Glyceraldehyde 3-phosphate (R01068, EC 4.1.2.13). Catalysed by fructose-bisphosphate aldolase, class II: fba (NHP190003_05400).
* D-Glyceraldehyde 3-phosphate <=> Glycerone phosphate (R01015, EC 5.3.1.1). Catalysed by triosephosphate isomerase (TIM): tpiA (NHP190003_03190).
* D-Glyceraldehyde 3-phosphate <=> 3-Phospho-D-glyceroyl phosphate. D-Glyceraldehyde 3-phosphate + Orthophosphate + NAD+ <=> 3-Phospho-D-glyceroyl phosphate + NADH + H+ (R01061, EC 1.2.1.12). Catalysed by glyceraldehyde 3-phosphate dehydrogenase (phosphorylating): gapAS (NHP190003_08220).
* D-Glyceraldehyde 3-phosphate + D-Fructose 6-phosphate <=> D-Erythrose 4-phosphate + D-Xylulose 5-phosphate. D-Fructose 6-phosphate + D-Glyceraldehyde 3-phosphate <=> D-Erythrose 4-phosphate + D-Xylulose 5-phosphate (R01067, EC 2.2.1.1). Catalysed by transketolase: tktA (NHP190003_12750).
* D-Glyceraldehyde 3-phosphate + Sedoheptulose 7-phosphate <=> D-Xylulose 5-phosphate + D-Ribose 5-phosphate. Sedoheptulose 7-phosphate + D-Glyceraldehyde 3-phosphate <=> D-Ribose 5-phosphate + D-Xylulose 5-phosphate (R01641, EC 2.2.1.1). Catalysed by transketolase: tktA.
* D-Ribose 5-phosphate <=> 5-Phospho-alpha-D-ribose 1-diphosphate. ATP + D-Ribose 5-phosphate <=> AMP + 5-Phospho-alpha-D-ribose 1-diphosphate (R01049, EC 2.7.6.1). Catalysed by ribose-phosphate pyrophosphokinase: prsA (NHP190003_02450).
* D-Ribose 5-phosphate <=> D-Ribulose 5-phosphate (R01056, EC 5.3.1.6). Catalysed by ribose 5-phosphate isomerase B: lacA (NHP190003_02310).
* D-Glyceraldehyde 3-phosphate + Sedoheptulose 7-phosphate <=> D-Erythrose 4-phosphate + D-Fructose 6-phosphate. Sedoheptulose 7-phosphate + D-Glyceraldehyde 3-phosphate <=> D-Erythrose 4-phosphate + D-Fructose 6-phosphate (R08575, EC 2.2.1.2). Catalysed by transaldolase: tal (NHP190003_05240).
* D-Fructose 6-phosphate <=> D-Fructose 1,6-bisphosphate. D-Fructose 1,6-bisphosphate + H2O <=> D-Fructose 6-phosphate + Orthophosphate (R00762, EC 3.1.3.11). Catalysed by fructose-1,6-bisphosphatase I: fbp (NHP190003_11050).
* Indole <=> L-Tryptophan. L-Serine + Indole <=> L-Tryptophan + H2O (R00674, EC 4.2.1.20). Catalysed by tryptophan synthase alpha chain: trpA.
* L-Arginine <=> Urea + L-Ornithine. L-Arginine + H2O <=> L-Ornithine + Urea (R00551, EC 3.5.3.1). Catalysed by arginase: rocF (NHP190003_04920).
* L-Arginine <=> Agmatine. L-Arginine <=> Agmatine + CO2 (R00566, EC 4.1.1.19). Catalysed by arginine decarboxylase: speA (NHP190003_14880).
* Prephenate <=> 3-(4-Hydroxyphenyl)pyruvate. Prephenate + NAD+ <=> 3-(4-Hydroxyphenyl)pyruvate + CO2 + NADH + H+ (R01728, EC 1.3.1.12). Catalysed by prephenate dehydrogenase: tyrA (NHP190003_03570).
* Isocitrate <=> Oxalosuccinate. Isocitrate + NADP+ <=> Oxalosuccinate + NADPH + H+ (R01899, EC 1.1.1.42). Catalysed by isocitrate dehydrogenase: icd (NHP190003_06830).
* Oxalosuccinate <=> 2-Oxoglutarate. Oxalosuccinate <=> 2-Oxoglutarate + CO2 (R00268, EC 1.1.1.42). Catalysed by isocitrate dehydrogenase: icd.
* (S)-Malate <=> Oxaloacetate. (S)-Malate + Quinone <=> Oxaloacetate + Hydroquinone (R00361, EC 1.1.5.4). Catalysed by malate dehydrogenase (quinone): mqo_1 (NHP190003_03600).
* (S)-Malate <=> Fumarate. (S)-Malate <=> Fumarate + H2O (R01082, EC 4.2.1.2). Catalysed by fumarate hydratase, class II: fumC (NHP190003_10800).
* D-Glucose 1-phosphate <=> alpha-D-Glucose 6-phosphate (R00959, EC 5.4.2.2). Catalysed by phosphomannomutase / phosphoglucomutase: algC.
* alpha-D-Glucose 6-phosphate <=> beta-D-Glucose 6-phosphate (R02739, EC 5.3.1.9). Catalysed by glucose-6-phosphate isomerase: pgi (NHP190003_14470).
* beta-D-Glucose 6-phosphate <=> D-Glucono-1,5-lactone 6-phosphate. beta-D-Glucose 6-phosphate + NADP+ <=> D-Glucono-1,5-lactone 6-phosphate + NADPH + H+ (R02736, EC 1.1.1.363, 1.1.1.49). Catalysed by glucose-6-phosphate 1-dehydrogenase: zwf (NHP190003_14500).
* D-Glucono-1,5-lactone 6-phosphate <=> 6-Phospho-D-gluconate. D-Glucono-1,5-lactone 6-phosphate + H2O <=> 6-Phospho-D-gluconate (R02035, EC 3.1.1.31). Catalysed by 6-phosphogluconolactonase: pgl (NHP190003_14490).
* beta-D-Glucose 6-phosphate <=> D-Glucono-1,5-lactone 6-phosphate. beta-D-Glucose 6-phosphate + NAD+ <=> D-Glucono-1,5-lactone 6-phosphate + NADH + H+ (R10907, EC 1.1.1.363). Catalysed by glucose-6-phosphate 1-dehydrogenase: zwf.
* alpha-D-Glucose 6-phosphate <=> beta-D-Fructose 6-phosphate (R02740, EC 5.3.1.9). Catalysed by glucose-6-phosphate isomerase: pgi.
* alpha-D-Glucose 6-phosphate <=> D-Fructose 6-phosphate (R13199, EC 5.3.1.9). Catalysed by glucose-6-phosphate isomerase: pgi.
* D-Glucose 1-phosphate <=> D-Glucose 6-phosphate (R08639, EC 5.4.2.2). Catalysed by phosphomannomutase / phosphoglucomutase: algC.
* D-Glucose 6-phosphate <=> D-Glucose. ATP + D-Glucose <=> ADP + D-Glucose 6-phosphate (R00299, EC 2.7.1.2). Catalysed by glucokinase: glk (NHP190003_14480).
* D-Glucose 6-phosphate <=> D-Fructose 6-phosphate (R00771, EC 5.3.1.9). Catalysed by glucose-6-phosphate isomerase: pgi.
* Succinate <=> Fumarate. Quinone + Succinate <=> Hydroquinone + Fumarate (R02164, EC 1.3.5.1). Catalysed by succinate dehydrogenase iron-sulfur subunit: frdB (NHP190003_03220); succinate dehydrogenase subunit C: frdC (NHP190003_03200).
* Fe-coproporphyrin III <=> Coproporphyrin III. Fe-coproporphyrin III + 2 H+ <=> Coproporphyrin III + Fe2+ (R11329, EC 4.99.1.9). Catalysed by protoporphyrin/coproporphyrin ferrochelatase: hemH.
* Aminofructose 6-phosphate <=> Iminoerythrose 4-phosphate. Aminofructose 6-phosphate + D-Ribose 5-phosphate <=> Iminoerythrose 4-phosphate + Sedoheptulose 7-phosphate (R06590, EC 2.2.1.1). Catalysed by transketolase: tktA.
* AMP <=> ADP. ATP + AMP <=> 2 ADP (R00127, EC 2.7.4.3). Catalysed by adenylate kinase: adk (NHP190003_09200).
* IMP <=> Xanthosine 5'-phosphate. IMP + NAD+ + H2O <=> Xanthosine 5'-phosphate + NADH + H+ (R01130, EC 1.1.1.205). Catalysed by IMP dehydrogenase: guaB (NHP190003_15580).
* Xanthosine 5'-phosphate <=> Xanthine. Xanthosine 5'-phosphate + Diphosphate <=> Xanthine + 5-Phospho-alpha-D-ribose 1-diphosphate (R02142, EC 2.4.2.22). Catalysed by xanthine phosphoribosyltransferase: gpt (NHP190003_12540).
* Xanthosine 5'-phosphate <=> Xanthosine. Xanthosine 5'-phosphate + H2O <=> Xanthosine + Orthophosphate (R02719, EC 3.1.3.5). Catalysed by 5'/3'-nucleotidase: surE (NHP190003_01950).
* Ethanol <=> Acetaldehyde. Ethanol + NADP+ <=> Acetaldehyde + NADPH + H+ (R00746, EC 1.1.1.2). Catalysed by alcohol dehydrogenase (NADP+): cad (NHP190003_02650).
* 5-Phosphoribosylamine <=> 5-Phospho-alpha-D-ribose 1-diphosphate. 5-Phosphoribosylamine + Diphosphate + L-Glutamate <=> L-Glutamine + 5-Phospho-alpha-D-ribose 1-diphosphate + H2O (R01072, EC 2.4.2.14). Catalysed by amidophosphoribosyltransferase: purF (NHP190003_06260).
* L-Leucine <=> 4-Methyl-2-oxopentanoate. L-Leucine + 2-Oxoglutarate <=> 4-Methyl-2-oxopentanoate + L-Glutamate (R01090, EC 2.6.1.42). Catalysed by branched-chain amino acid aminotransferase: ilvE.
* beta-D-Glucose <=> beta-D-Glucose 6-phosphate. ATP + beta-D-Glucose <=> ADP + beta-D-Glucose 6-phosphate (R01600, EC 2.7.1.2). Catalysed by glucokinase: glk.
* Apo-[acyl-carrier protein] <=> Acyl-carrier protein. CoA + Apo-[acyl-carrier protein] <=> Adenosine 3',5'-bisphosphate + Acyl-carrier protein (R01625, EC 2.7.8.7). Catalysed by holo-[acyl-carrier protein] synthase: acpS (NHP190003_15360).
* alpha-D-Glucose <=> alpha-D-Glucose 6-phosphate. ATP + alpha-D-Glucose <=> ADP + alpha-D-Glucose 6-phosphate (R01786, EC 2.7.1.2). Catalysed by glucokinase: glk.
* 5-Phosphoribosylamine <=> 5'-Phosphoribosylglycinamide. ATP + 5-Phosphoribosylamine + Glycine <=> ADP + Orthophosphate + 5'-Phosphoribosylglycinamide (R04144, EC 6.3.4.13). Catalysed by phosphoribosylamine---glycine ligase: purD (NHP190003_07070).
* 5'-Phosphoribosylglycinamide <=> 5'-Phosphoribosyl-N-formylglycinamide. 10-Formyltetrahydrofolate + 5'-Phosphoribosylglycinamide <=> Tetrahydrofolate + 5'-Phosphoribosyl-N-formylglycinamide (R04325, EC 2.1.2.2). Catalysed by phosphoribosylglycinamide formyltransferase 1: purN (NHP190003_10330).
* 2-(Formamido)-N1-(5'-phosphoribosyl)acetamidine <=> Aminoimidazole ribotide. ATP + 2-(Formamido)-N1-(5'-phosphoribosyl)acetamidine <=> ADP + Orthophosphate + Aminoimidazole ribotide (R04208, EC 6.3.3.1). Catalysed by phosphoribosylformylglycinamidine cyclo-ligase: purM (NHP190003_00500).
* 1-(5'-Phosphoribosyl)-5-amino-4-(N-succinocarboxamide)-imidazole <=> 1-(5'-Phosphoribosyl)-5-amino-4-imidazolecarboxamide. 1-(5'-Phosphoribosyl)-5-amino-4-(N-succinocarboxamide)-imidazole <=> Fumarate + 1-(5'-Phosphoribosyl)-5-amino-4-imidazolecarboxamide (R04559, EC 4.3.2.2). Catalysed by adenylosuccinate lyase: purB (NHP190003_03970).
* 2-Octaprenyl-6-methoxy-1,4-benzoquinone <=> 2-Octaprenyl-3-methyl-6-methoxy-1,4-benzoquinone. 2-Octaprenyl-6-methoxy-1,4-benzoquinone + S-Adenosyl-L-methionine <=> 2-Octaprenyl-3-methyl-6-methoxy-1,4-benzoquinone + S-Adenosyl-L-homocysteine (R04990). Catalysed by demethylmenaquinone methyltransferase / 2-methoxy-6-polyprenyl-1,4-benzoquinol methylase: ubiE.
* UDP-glucose <=> D-Glucose 1-phosphate. UTP + D-Glucose 1-phosphate <=> Diphosphate + UDP-glucose (R00289, EC 2.7.7.9). Catalysed by UTP--glucose-1-phosphate uridylyltransferase: galU (NHP190003_07770).

## Other genes on the map
* plsX (NHP190003_15070): phosphate acyltransferase [K03621; EC 2.3.1.274]

The pathway described above: Biosynthesis of secondary metabolites - Helicobacter gastrocanis
KEGG pathway hgs01110

## Modules complete in this genome
* Cysteine biosynthesis, serine => cysteine (M00021)
* Shikimate pathway, phosphoenolpyruvate + erythrose-4P => chorismate (M00022)
* Tryptophan biosynthesis, chorismate => tryptophan (M00023)
* Heme biosynthesis, plants and bacteria, glutamate => heme (M00121)
